One subsystem of Path2Models BMID000000141514, a genome-scale metabolic model of Sulfolobus islandicus (strain Y.G.57.14 / Yellowstone #1): 2 reactions and 1 gene.
The model assigns no subsystems; reactions are grouped by the KEGG pathway of their KEGG reaction, so a group may be only a fragment of its pathway. Arrows are two-way because the pipeline did not curate directions.

1. retinol:NAD+ oxidoreductase, EC 1.1.1.1, 1.1.1.105
   H(+) + NADH(2-) + retinal <=> all-trans-retinol + NAD(+)  (intracellular)
   Genes: YG5714_RS01945 [YG5714_0392]

2. retinol: NADP+ oxidoreductase, EC 1.1.1.-, 1.1.1.105, 1.1.1.300
   H(+) + retinal + NADPH <=> all-trans-retinol + NADP(+)  (intracellular)
   Genes: YG5714_RS01945 [YG5714_0392]

Subsystem: Retinol metabolism